One subsystem of S. cerevisiae genome-scale model (bheavner/yeast_models), a genome-scale metabolic model of Saccharomyces cerevisiae: 45 reactions.

1. Acetyl-CoA carboxylase, EC 6.4.1.2
   acetyl-CoA + ATP + CO2 <=> ADP + malonyl-CoA + phosphate  (cytoplasm)

2. [Acyl-carrier-protein] malonyltransferase, EC 2.3.1.39
   acyl-carrier protein + malonyl-CoA <=> CoA + malonyl-[acp]  (cytoplasm)

3. 3-oxoacyl-[acyl-carrier-protein] synthase, EC 2.3.1.41
   acetyl-[acp] + malonyl-[acp] => acetoacetyl-[acp] + acyl-carrier protein + CO2  (cytoplasm)

4. 3-oxoacyl-[acyl-carrier-protein] reductase, EC 1.1.1.100
   acetoacetyl-[acp] + NADPH <=> NADP(+) + (R)-3-hydroxybutanoyl-[acp]  (cytoplasm)

5. Enoyl-[acyl-carrier-protein] reductase [NADH], EC 1.3.1.9
   NADPH + trans-but-2-enoyl-[acp] <=> butyryl-[acp] + NADP(+)  (cytoplasm)

6. 3-oxoacyl-[acyl-carrier-protein] synthase, EC 2.3.1.41
   butyryl-[acp] + malonyl-[acp] => 3-oxohexanoyl-[acp] + acyl-carrier protein + CO2  (cytoplasm)

7. 3-oxoacyl-[acyl-carrier-protein] reductase, EC 1.1.1.100
   3-oxohexanoyl-[acp] + NADPH <=> NADP(+) + (R)-3-hydroxyhexanoyl-[acp]  (cytoplasm)

8. Enoyl-[acyl-carrier-protein] reductase [NADH], EC 1.3.1.9
   NADPH + trans-hex-2-enoyl-[acp] <=> hexanoyl-[acp] + NADP(+)  (cytoplasm)

9. 3-oxoacyl-[acyl-carrier-protein] synthase, EC 2.3.1.41
   hexanoyl-[acp] + malonyl-[acp] => 3-oxooctanoyl-[acp] + acyl-carrier protein + CO2  (cytoplasm)

10. 3-oxoacyl-[acyl-carrier-protein] reductase, EC 1.1.1.100
   3-oxooctanoyl-[acp] + NADPH <=> NADP(+) + (R)-3-hydroxyoctanoyl-[acp]  (cytoplasm)

11. Enoyl-[acyl-carrier-protein] reductase [NADH], EC 1.3.1.9
   NADPH + trans-oct-2-enoyl-[acp] <=> NADP(+) + octanoyl-[acp]  (cytoplasm)

12. Enoyl-[acyl-carrier-protein] reductase [NADH], EC 1.3.1.9
   NADPH + trans-dec-2-enoyl-[acp] <=> decanoyl-[acp] + NADP(+)  (cytoplasm)

13. [Acyl-carrier-protein] acetyltransferase, EC 2.3.1.38
   CoA + decanoyl-[acp] <=> acyl-carrier protein + decanoyl-CoA  (cytoplasm)

14. [Acyl-carrier-protein] acetyltransferase, EC 2.3.1.38
   CoA + dodecanoyl-[acp] <=> acyl-carrier protein + lauroyl-CoA  (cytoplasm)

15. [Acyl-carrier-protein] acetyltransferase, EC 2.3.1.38
   CoA + tetradecanoyl-[acp] <=> acyl-carrier protein + myristoyl-CoA  (cytoplasm)

16. [Acyl-carrier-protein] acetyltransferase, EC 2.3.1.38
   CoA + hexadecanoyl-[acp] <=> acyl-carrier protein + palmitoyl-CoA  (cytoplasm)

17. [Acyl-carrier-protein] acetyltransferase, EC 2.3.1.38
   CoA + stearoyl-[acp] <=> acyl-carrier protein + octadecanoyl-CoA  (cytoplasm)

18. [Acyl-carrier-protein] acetyltransferase, EC 2.3.1.38
   acetyl-CoA + acyl-carrier protein <=> acetyl-[acp] + CoA  (cytoplasm)

19. Acyl-[acyl-carrier-protein] hydrolase, EC 3.1.2.14
   decanoyl-[acp] => acyl-carrier protein + decanoic acid  (cytoplasm)

20. 3-oxoacyl-[acyl-carrier-protein] synthase, EC 2.3.1.41
   decanoyl-[acp] + malonyl-[acp] => 3-oxododecanoyl-[acp] + acyl-carrier protein + CO2  (cytoplasm)

21. 3-oxoacyl-[acyl-carrier-protein] reductase, EC 1.1.1.100
   3-oxododecanoyl-[acp] + NADPH <=> NADP(+) + (R)-3-hydroxydodecanoyl-[acp]  (cytoplasm)

22. Enoyl-[acyl-carrier-protein] reductase [NADH], EC 1.3.1.9
   NADPH + trans-dodec-2-enoyl-[acp] <=> dodecanoyl-[acp] + NADP(+)  (cytoplasm)

23. Acyl-[acyl-carrier-protein] hydrolase, EC 3.1.2.14
   dodecanoyl-[acp] => acyl-carrier protein + lauric acid  (cytoplasm)

24. 3-oxoacyl-[acyl-carrier-protein] synthase, EC 2.3.1.41
   dodecanoyl-[acp] + malonyl-[acp] => 3-oxotetradecanoyl-[acp] + acyl-carrier protein + CO2  (cytoplasm)

25. 3-oxoacyl-[acyl-carrier-protein] reductase, EC 1.1.1.100
   3-oxotetradecanoyl-[acp] + NADPH <=> NADP(+) + (R)-3-hydroxytetradecanoyl-[acp]  (cytoplasm)

26. Enoyl-[acyl-carrier-protein] reductase [NADH], EC 1.3.1.9
   NADPH + trans-tetradec-2-enoyl-[acp] <=> NADP(+) + tetradecanoyl-[acp]  (cytoplasm)

27. Enoyl-[acyl-carrier-protein] reductase [NADH], EC 1.3.1.9
   NADPH + trans-hexadec-2-enoyl-[acp] <=> hexadecanoyl-[acp] + NADP(+)  (cytoplasm)

28. Acyl-[acyl-carrier-protein] hydrolase, EC 3.1.2.14
   hexadecanoyl-[acp] => acyl-carrier protein + palmitic acid  (cytoplasm)

29. 3-oxoacyl-[acyl-carrier-protein] synthase, EC 2.3.1.41
   hexadecanoyl-[acp] + malonyl-[acp] => 3-oxostearoyl-[acp] + acyl-carrier protein + CO2  (cytoplasm)

30. 3-oxoacyl-[acyl-carrier-protein] reductase, EC 1.1.1.100
   3-oxostearoyl-[acp] + NADPH <=> NADP(+) + 3-hydroxyoctadecanoyl-[acp]  (cytoplasm)

31. Enoyl-[acyl-carrier-protein] reductase [NADH], EC 1.3.1.9
   NADPH + trans-octadec-2-enoyl-[acp] <=> NADP(+) + stearoyl-[acp]  (cytoplasm)

32. 3-oxoacyl-[acyl-carrier-protein] reductase, EC 1.1.1.100
   3-oxodecanoyl-[acp] + NADPH <=> NADP(+) + (R)-3-hydroxydecanoyl-[acp]  (cytoplasm)

33. 3-oxoacyl-[acyl-carrier-protein] reductase, EC 1.1.1.100
   3-oxohexadecanoyl-[acp] + NADPH <=> NADP(+) + (R)-3-hydroxypalmitoyl-[acp]  (cytoplasm)

34. 3-hydroxyacyl-[acyl-carrier-protein] dehydrase, EC 4.2.1.61
   (R)-3-hydroxydecanoyl-[acp] => trans-dec-2-enoyl-[acp]  (cytoplasm)

35. Acyl-[acyl-carrier-protein] hydrolase, EC 3.1.2.14
   stearoyl-[acp] => acyl-carrier protein + stearic acid  (cytoplasm)

36. 3-hydroxyacyl-[acyl-carrier-protein] dehydrase, EC 4.2.1.61
   3-hydroxyoctadecanoyl-[acp] => trans-octadec-2-enoyl-[acp]  (cytoplasm)

37. Acyl-[acyl-carrier-protein] hydrolase, EC 3.1.2.14
   tetradecanoyl-[acp] => acyl-carrier protein + myristic acid  (cytoplasm)

38. 3-oxoacyl-[acyl-carrier-protein] synthase, EC 2.3.1.41
   malonyl-[acp] + tetradecanoyl-[acp] => 3-oxohexadecanoyl-[acp] + acyl-carrier protein + CO2  (cytoplasm)

39. 3-hydroxyacyl-[acyl-carrier-protein] dehydrase, EC 4.2.1.61
   (R)-3-hydroxytetradecanoyl-[acp] => trans-tetradec-2-enoyl-[acp]  (cytoplasm)

40. 3-hydroxyacyl-[acyl-carrier-protein] dehydrase, EC 4.2.1.61
   (R)-3-hydroxydodecanoyl-[acp] => trans-dodec-2-enoyl-[acp]  (cytoplasm)

41. 3-oxoacyl-[acyl-carrier-protein] synthase, EC 2.3.1.41
   malonyl-[acp] + octanoyl-[acp] => 3-oxodecanoyl-[acp] + acyl-carrier protein + CO2  (cytoplasm)

42. 3-hydroxyacyl-[acyl-carrier-protein] dehydrase, EC 4.2.1.61
   (R)-3-hydroxyoctanoyl-[acp] => trans-oct-2-enoyl-[acp]  (cytoplasm)

43. 3-hydroxyacyl-[acyl-carrier-protein] dehydrase, EC 4.2.1.61
   (R)-3-hydroxyhexanoyl-[acp] => trans-hex-2-enoyl-[acp]  (cytoplasm)

44. 3-hydroxyacyl-[acyl-carrier-protein] dehydrase, EC 4.2.1.61
   (R)-3-hydroxybutanoyl-[acp] => trans-but-2-enoyl-[acp]  (cytoplasm)

45. 3-hydroxyacyl-[acyl-carrier-protein] dehydrase, EC 4.2.1.61
   NADPH + R-3-hydroxylhe 3-Keto-C22-CoA => 3-hydroxy-C22-CoA + NADP(+)  (cytoplasm)

Subsystem: Cytosolic fatty acid synthesis